A KEGG organism pathway
Organism: Synechococcus sp. SynAce01 (Prokaryotes > Bacteria > Cyanobacteriota > Synechococcus)
Derived from the reference map by orthology, which does not show that the pathway is active here.

Reactions
3-Chloro-2-methyldienelactone => 3-Chloro-2-methylmaleylacetate. 3-Chloro-2-methyldienelactone + H2O <=> 3-Chloro-2-methylmaleylacetate (R09220, EC 3.1.1.45). Catalysed by carboxymethylenebutenolidase: BM449_12345.
2-Chloro-5-methyl-cis-dienelactone => 2-Chloro-5-methylmaleylacetate. 2-Chloro-5-methyl-cis-dienelactone + H2O <=> 2-Chloro-5-methylmaleylacetate (R09222, EC 3.1.1.45). Catalysed by carboxymethylenebutenolidase: BM449_12345.

This pathway is Toluene degradation - Synechococcus sp. SynAce01.
KEGG pathway syny00623
Class: Metabolism > Xenobiotics biodegradation and metabolism
